# Biosynthesis of nucleotide sugars - Scytonema sp. HK-05
KEGG pathway scyt01250
Organism: Scytonema sp. HK-05 (Prokaryotes > Bacteria > Cyanobacteriota > Scytonema)
The steps and any description are KEGG's general ones. This genome's genes are matched to them by orthology.
Class: Pathway map

[UDP-MurNAc biosynthesis, Fru-6P => UDP-MurNAc (module M00995, complete in this genome)]
1) D-Fructose 6-phosphate => D-Glucosamine 6-phosphate. L-Glutamine + D-Fructose 6-phosphate <=> L-Glutamate + D-Glucosamine 6-phosphate (R00768, EC 2.6.1.16). Catalysed by glutamine---fructose-6-phosphate transaminase (isomerizing): SAMD_43140.
2) D-Glucosamine 6-phosphate => alpha-D-Glucosamine 1-phosphate. alpha-D-Glucosamine 1-phosphate <=> D-Glucosamine 6-phosphate (R02060, EC 5.4.2.10). Catalysed by phosphoglucosamine mutase: SAMD_29440.
3) alpha-D-Glucosamine 1-phosphate => N-Acetyl-alpha-D-glucosamine 1-phosphate. Acetyl-CoA + alpha-D-Glucosamine 1-phosphate <=> CoA + N-Acetyl-alpha-D-glucosamine 1-phosphate (R05332, EC 2.3.1.157). Catalysed by bifunctional UDP-N-acetylglucosamine pyrophosphorylase / glucosamine-1-phosphate N-acetyltransferase: SAMD_12910.
4) N-Acetyl-alpha-D-glucosamine 1-phosphate => UDP-N-acetyl-alpha-D-glucosamine. UTP + N-Acetyl-alpha-D-glucosamine 1-phosphate <=> Diphosphate + UDP-N-acetyl-alpha-D-glucosamine (R00416, EC 2.7.7.23). Catalysed by bifunctional UDP-N-acetylglucosamine pyrophosphorylase / glucosamine-1-phosphate N-acetyltransferase: SAMD_12910.
5) UDP-N-acetyl-alpha-D-glucosamine => UDP-N-acetyl-3-(1-carboxyvinyl)-D-glucosamine. Phosphoenolpyruvate + UDP-N-acetyl-alpha-D-glucosamine <=> UDP-N-acetyl-3-(1-carboxyvinyl)-D-glucosamine + Orthophosphate (R00660, EC 2.5.1.7). Catalysed by UDP-N-acetylglucosamine 1-carboxyvinyltransferase: SAMD_59880.
6) UDP-N-acetyl-3-(1-carboxyvinyl)-D-glucosamine => UDP-N-acetylmuramate. UDP-N-acetylmuramate + NAD+ <=> UDP-N-acetyl-3-(1-carboxyvinyl)-D-glucosamine + NADH + H+ (R03191, EC 1.3.1.98). Catalysed by UDP-N-acetylmuramate dehydrogenase: SAMD_22160. Alternatively: UDP-N-acetylmuramate + NADP+ <=> UDP-N-acetyl-3-(1-carboxyvinyl)-D-glucosamine + NADPH + H+ (R03192, EC 1.3.1.98). Catalysed by UDP-N-acetylmuramate dehydrogenase: SAMD_22160.

[GDP-D-Rha4N biosynthesis, Fru-6P => GDP-D-Rha4N (module M01006, complete in this genome)]
1) D-Fructose 6-phosphate <=> D-Mannose 6-phosphate. D-Mannose 6-phosphate <=> D-Fructose 6-phosphate (R00772, EC 5.3.1.8). Catalysed by mannose-6-phosphate isomerase: SAMD_09140, SAMD_09160, SAMD_24090.
2) D-Mannose 6-phosphate <=> D-Mannose 1-phosphate (R01818, EC 5.4.2.8). Catalysed by mannose-1-phosphate guanylyltransferase / phosphomannomutase: SAMD_40670.
3) D-Mannose 1-phosphate => GDP-mannose. GTP + D-Mannose 1-phosphate <=> Diphosphate + GDP-mannose (R00885, EC 2.7.7.13). Catalysed by mannose-1-phosphate guanylyltransferase: SAMD_42380; mannose-1-phosphate guanylyltransferase / phosphomannomutase: SAMD_40670.
4) GDP-mannose => GDP-4-dehydro-6-deoxy-D-mannose. GDP-mannose <=> GDP-4-dehydro-6-deoxy-D-mannose + H2O (R00888, EC 4.2.1.47). Catalysed by GDPmannose 4,6-dehydratase: SAMD_29220.
5) GDP-4-dehydro-6-deoxy-D-mannose => GDP-4-amino-4,6-dideoxy-alpha-D-mannose. GDP-4-amino-4,6-dideoxy-alpha-D-mannose + 2-Oxoglutarate <=> GDP-4-dehydro-6-deoxy-D-mannose + L-Glutamate (R10460, EC 2.6.1.102). Catalysed by perosamine synthetase: SAMD_39060, SAMD_55280.

[UDP-Glc biosynthesis, Glc => UDP-Glc (module M00549, complete in this genome)]
1) alpha-D-Glucose => alpha-D-Glucose 6-phosphate. ATP + alpha-D-Glucose <=> ADP + alpha-D-Glucose 6-phosphate (R01786, EC 2.7.1.2). Catalysed by glucokinase: SAMD_15980; glucokinase: SAMD_12020, SAMD_52190. Alternatively: Polyphosphate + alpha-D-Glucose <=> Polyphosphate + alpha-D-Glucose 6-phosphate (R02189, EC 2.7.1.63). Catalysed by polyphosphate glucokinase: SAMD_67650.
2) alpha-D-Glucose 6-phosphate => D-Glucose 1-phosphate. D-Glucose 1-phosphate <=> alpha-D-Glucose 6-phosphate (R00959, EC 5.4.2.2). Catalysed by phosphoglucomutase: SAMD_37010.
3) D-Glucose 1-phosphate => UDP-glucose. UTP + D-Glucose 1-phosphate <=> Diphosphate + UDP-glucose (R00289, EC 2.7.7.9). Catalysed by UTP--glucose-1-phosphate uridylyltransferase: SAMD_69630; UTP---glucose-1-phosphate uridylyltransferase: SAMD_30450.

[dTDP-L-Rha biosynthesis, Glc-1P => dTDP-L-Rha (module M00793, complete in this genome)]
1) D-Glucose 1-phosphate => dTDP-glucose. dTTP + D-Glucose 1-phosphate <=> Diphosphate + dTDP-glucose (R02328, EC 2.7.7.24). Catalysed by glucose-1-phosphate thymidylyltransferase: SAMD_26240, rfbA (SAMD_59950).
2) dTDP-glucose => dTDP-4-oxo-6-deoxy-D-glucose. dTDP-glucose <=> dTDP-4-oxo-6-deoxy-D-glucose + H2O (R06513, EC 4.2.1.46). Catalysed by dTDP-glucose 4,6-dehydratase: SAMD_59940.
3) dTDP-4-oxo-6-deoxy-D-glucose <=> dTDP-4-dehydro-beta-L-rhamnose (R06514, EC 5.1.3.13). Catalysed by dTDP-4-dehydrorhamnose 3,5-epimerase: SAMD_46050, SAMD_59960, SAMD_63380.
4) dTDP-4-dehydro-beta-L-rhamnose => dTDP-L-rhamnose. dTDP-L-rhamnose + NADP+ <=> dTDP-4-dehydro-beta-L-rhamnose + NADPH + H+ (R02777, EC 1.1.1.133). Catalysed by dTDP-4-dehydrorhamnose reductase: SAMD_42780, rfbD (SAMD_59970).

[UDP-Gal biosynthesis, Gal => UDP-Gal (module M00554, complete in this genome)]
1) alpha-D-Galactose => alpha-D-Galactose 1-phosphate. ATP + alpha-D-Galactose <=> ADP + alpha-D-Galactose 1-phosphate (R01092, EC 2.7.1.6). Catalysed by galactokinase: SAMD_66720, SAMD_69620.
2) alpha-D-Galactose 1-phosphate => UDP-alpha-D-galactose. UDP-glucose + alpha-D-Galactose 1-phosphate <=> D-Glucose 1-phosphate + UDP-alpha-D-galactose (R00955, EC 2.7.7.12). Catalysed by UDPglucose--hexose-1-phosphate uridylyltransferase: SAMD_66910.

[UDP-GlcA/GalA biosynthesis, UDP-Glc => UDP-GlcA => UDP-GalA (module M00999, complete in this genome)]
1) UDP-glucose => UDP-glucuronate. UDP-glucose + H2O + 2 NAD+ <=> UDP-glucuronate + 2 NADH + 2 H+ (R00286, EC 1.1.1.22). Catalysed by UDPglucose 6-dehydrogenase: SAMD_26080.
2) UDP-glucuronate <=> UDP-D-galacturonate (R01385, EC 5.1.3.6). Catalysed by UDP-glucuronate 4-epimerase: SAMD_65780.

[UDP-Galf biosynthesis, UDP-Glc => UDP-Galf (module M01004, complete in this genome)]
1) UDP-glucose <=> UDP-alpha-D-galactose (R00291, EC 5.1.3.2). Catalysed by UDP-glucose 4-epimerase: SAMD_02250, SAMD_45890, SAMD_50370, SAMD_66670.
2) UDP-alpha-D-galactose <=> UDP-alpha-D-galactofuranose (R00505, EC 5.4.99.9). Catalysed by UDP-galactopyranose mutase: SAMD_60070, SAMD_66650.

[ADP-LDmanHep biosynthesis, sedoheptulose-7P => ADP-LDmanHep (module M00064, partly present)]
1) Sedoheptulose 7-phosphate => D-glycero-beta-D-manno-Heptose 7-phosphate. Reaction R05645. No gene is listed for this step.
2) D-glycero-beta-D-manno-Heptose 7-phosphate => D-glycero-beta-D-manno-Heptose 1,7-bisphosphate. ATP + D-glycero-beta-D-manno-Heptose 7-phosphate <=> ADP + D-glycero-beta-D-manno-Heptose 1,7-bisphosphate (R05646, EC 2.7.1.167). Catalysed by D-beta-D-heptose 7-phosphate kinase / D-beta-D-heptose 1-phosphate adenosyltransferase: SAMD_75570; D-glycero-beta-D-manno-heptose-7-phosphate kinase: SAMD_12250.
3) D-glycero-beta-D-manno-Heptose 1,7-bisphosphate => D-glycero-beta-D-manno-Heptose 1-phosphate. D-glycero-beta-D-manno-Heptose 1,7-bisphosphate + H2O <=> D-glycero-beta-D-manno-Heptose 1-phosphate + Orthophosphate (R05647, EC 3.1.3.82). Catalysed by D-glycero-D-manno-heptose 1,7-bisphosphate phosphatase: SAMD_32930, SAMD_75560.
4) D-glycero-beta-D-manno-Heptose 1-phosphate => ADP-D-glycero-beta-D-manno-heptose. ATP + D-glycero-beta-D-manno-Heptose 1-phosphate <=> Diphosphate + ADP-D-glycero-beta-D-manno-heptose (R05644, EC 2.7.7.70). Catalysed by D-beta-D-heptose 7-phosphate kinase / D-beta-D-heptose 1-phosphate adenosyltransferase: SAMD_75570.
5) ADP-D-glycero-beta-D-manno-heptose => ADP-L-glycero-beta-D-manno-heptose. Reaction R05176. No gene is listed for this step.

[Further reactions]
  D-Glucose 1-phosphate => CDP-glucose. CTP + D-Glucose 1-phosphate <=> Diphosphate + CDP-glucose (R00956, EC 2.7.7.33). Catalysed by glucose-1-phosphate cytidylyltransferase: SAMD_46100, SAMD_63360.
  D-glycero-alpha-D-manno-Heptose 1,7-bisphosphate => D-glycero-alpha-D-manno-Heptose 1-phosphate. D-glycero-alpha-D-manno-Heptose 1,7-bisphosphate + H2O <=> D-glycero-alpha-D-manno-Heptose 1-phosphate + Orthophosphate (R09771, EC 3.1.3.83). Catalysed by D-glycero-D-manno-heptose 1,7-bisphosphate phosphatase: SAMD_32930, SAMD_75560.
  1,6-Anhydro-N-acetyl-beta-muramate => N-Acetylmuramic acid 6-phosphate. ATP + 1,6-Anhydro-N-acetyl-beta-muramate + H2O <=> ADP + N-Acetylmuramic acid 6-phosphate (R12755, EC 2.7.1.170). Catalysed by anhydro-N-acetylmuramic acid kinase: SAMD_06780.
  UDP-glucuronate => UDP-D-xylose. UDP-glucuronate <=> UDP-D-xylose + CO2 (R01384, EC 4.1.1.35). Catalysed by UDP-glucuronate decarboxylase: SAMD_26090.
  GDP-4-dehydro-6-deoxy-D-mannose => GDP-L-fucose. GDP-L-fucose + NADP+ <=> GDP-4-dehydro-6-deoxy-D-mannose + NADPH + H+ (R05692, EC 1.1.1.271). Catalysed by GDP-L-fucose synthase: SAMD_29230.
  UDP-N-acetyl-alpha-D-glucosamine <=> UDP-N-acetyl-D-mannosamine (R00420, EC 5.1.3.14). Catalysed by UDP-N-acetylglucosamine 2-epimerase (non-hydrolysing): SAMD_02470.
  D-Glucose 1-phosphate => ADP-glucose. ATP + D-Glucose 1-phosphate <=> Diphosphate + ADP-glucose (R00948, EC 2.7.7.27). Catalysed by glucose-1-phosphate adenylyltransferase: SAMD_40220.
  alpha-D-Glucose 6-phosphate <=> D-Fructose 6-phosphate (R13199, EC 5.3.1.9). Catalysed by glucose-6-phosphate isomerase: SAMD_24770; transaldolase / glucose-6-phosphate isomerase: tal_2 (SAMD_75830), tal_3 (SAMD_76430).
  UDP-glucose => UDP-6-sulfoquinovose. UDP-glucose + Sulfite <=> UDP-6-sulfoquinovose + H2O (R05775, EC 3.13.1.1). Catalysed by UDP-sulfoquinovose synthase: SAMD_37360.
  UDP-L-arabinose <=> UDP-L-arabinofuranose (R09009, EC 5.4.99.9). Catalysed by UDP-galactopyranose mutase: SAMD_60070, SAMD_66650.
  D-Fructose => D-Fructose 6-phosphate. ATP + D-Fructose <=> ADP + D-Fructose 6-phosphate (R00760, EC 2.7.1.4). Catalysed by fructokinase: SAMD_12280.

[Modules complete in this genome]
  UDP-Glc biosynthesis, Glc => UDP-Glc (M00549)
  UDP-Gal biosynthesis, Gal => UDP-Gal (M00554)
  dTDP-L-Rha biosynthesis, Glc-1P => dTDP-L-Rha (M00793)
  UDP-GlcNAc biosynthesis, prokaryotes, Fru-6P => UDP-GlcNAc (M00909)
  UDP-MurNAc biosynthesis, Fru-6P => UDP-MurNAc (M00995)
  GDP-L-Fuc biosynthesis, GDP-Man => GDP-L-Fuc (M01016)
  UDP-GlcA/GalA biosynthesis, UDP-Glc => UDP-GlcA => UDP-GalA (M00999)
  GDP-D-Rha4N biosynthesis, Fru-6P => GDP-D-Rha4N (M01006)
  UDP-Galf biosynthesis, UDP-Glc => UDP-Galf (M01004)
  GDP-Man biosynthesis, Fru-6P => GDP-Man (M01000)
